SRR9205724.asm1 (Gibbons-Lab/2021_microbiome_course_data), a genome-scale metabolic model of an organism or community that the file does not name: subsystems with one or two reactions
The model file names no subsystems; reactions are grouped by the subsystem or pathway that their identifiers have in BiGG, VMH, KEGG or MetaCyc, so a group may be only a fragment of its pathway.

Alternate Carbon
1. 1,3-propanediol dehydrogenase (13PPDH2_1)
   H+ + L-Lactaldehyde + NADPH <-> 1,3-Propanediol + NADP+  (cytosol)
   Genes: k141_15_50

Pantothenate and CoA biosynthesis
1. 2-dehydropantoate formaldehyde-lyase (3-methyl-2-oxobutanoate-forming) (2DHPFALDL), EC 2.1.2.11, 4.1.2.12
   2-Dehydropantoate <-> 3-Methyl-2-oxobutanoate + Formaldehyde  (cytosol)
   Genes: k141_105_110
2. Pantoate---beta-alanine ligase (PBAL), EC 6.3.2.1
   Beta-Alanine + ATP + (R)-Pantoate -> AMP + H+ + (R)-Pantothenate + Diphosphate  (cytosol)
   Genes: k141_77_218

Ubiquinone and other terpenoid-quinone biosynthesis
1. 2 succinyl 6 hydroxy 2 4 cyclohexadiene 1 carboxylate synthase (2S6HCCi), EC 2.2.1.9, 2.5.1.64, 4.1.1.71, 4.1.3.-, 4.2.99.20
   2-Oxoglutarate + H+ + Isochorismate <-> 2-Succinyl-6-hydroxy-2,4-cyclohexadiene-1-carboxylate + CO2 + Pyruvate  (cytosol)
   Genes: k141_111_21
2. R05611 (OPP)
   All-trans-Heptaprenyl diphosphate + Isopentenyl diphosphate -> All-trans-Octaprenyl diphosphate + Diphosphate  (cytosol)
   Genes: k141_36_6

Benzoate degradation
1. 3-oxoadipyl-CoA thiolase (3OXCOAT), EC 2.3.1.16, 2.3.1.174
   CoA + 3-Oxoadipyl-CoA -> Acetyl-CoA + Succinyl-CoA  (cytosol)
2. 4 carboxymuconolactone decarboxylase (CMLDC), EC 4.1.1.44
   4-Carboxymuconolactone + H+ -> 5-Oxo-4,5-dihydrofuran-2-acetate + CO2  (cytosol)
   Genes: k141_50_117

Alternate Carbon, Butanediol Metabolism
1. Acetoin dehydrogenase (ACTD2)
   R Acetoin + CoA + NAD+ -> Acetaldehyde + Acetyl-CoA + H+ + NADH  (cytosol)
   Genes: k141_33_30 and k141_87_72

aminophosphonate metabolism
1. 2 aminoethylphosphonate pyruvate transaminase (AEPPYRTA), EC 2.6.1.37
   2-Aminoethylphosphonate + Pyruvate -> Phosphonoacetaldehyde + L-Alanine + H+  (cytosol)
   Genes: k141_17_6
2. Phosphonoacetaldehyde hydrolase (PALDH), EC 3.11.1.1
   Phosphonoacetaldehyde + H2O -> Acetaldehyde + Phosphate  (cytosol)
   Genes: k141_130_292

Coenzymes and prosthetic groups
1. 4 amino 5 hydroxymethyl 2 methylpyrimidine synthetase (AHMMPS_1)
   5-amino-1-(5-phospho-D-ribosyl)imidazole + H2O -> 4-Amino-5-hydroxymethyl-2-methylpyrimidine + Glycolaldehyde + 0.5 O2 + Phosphate  (cytosol)
   Genes: k141_105_161
2. Biotin synthase (BTS_1), EC 2.8.1.6
   Dethiobiotin + 2 Sulfur -> Biotin + Hydrogen sulfide  (cytosol)
   Genes: k141_50_68

Amino acid metabolism: Cysteine and Methionine metabolism
1. O-aceytlhomoserine thiol lyase (AHSERL2_1)
   O Acetyl L homoserine + Hydrogen sulfide -> Acetate + L-Homocysteine + H+  (cytosol)
   Genes: k141_21_22

Purine metabolism (De novo)
1. Phosphoribosylaminoimidazole carboxylase  ATP dependent (AIRC1)
   5-amino-1-(5-phospho-D-ribosyl)imidazole + ATP + CO2 + H2O -> 5-amino-1-(5-phospho-D-ribosyl)imidazole-4-carboxylate + ADP + 2 H+ + Phosphate  (cytosol)
   Genes: k141_22_3
2. Phosphoribosylamine---glycine ligase (PPRGL), EC 6.3.4.13
   ATP + Glycine + 5-Phospho-beta-D-ribosylamine <-> ADP + N1-(5-Phospho-D-ribosyl)glycinamide + H+ + Phosphate  (cytosol)
   Genes: k141_36_15

IMP Biosynthesis
1. Phosphoribosylaminoimidazole carboxylase (AIRCr), EC 4.1.1.21
   5-amino-1-(5-phospho-D-ribosyl)imidazole + CO2 <-> 5-amino-1-(5-phospho-D-ribosyl)imidazole-4-carboxylate + H+  (cytosol)
   Genes: k141_22_3 or (k141_105_104 and k141_22_3)

Glycerolipid metabolism
1. Alcohol dehydrogenase  glycerol  NADP (ALCD19y), EC 1.1.1.2, 1.1.1.21, 1.1.1.372, 1.1.1.72
   D-Glyceraldehyde + H+ + NADPH <-> Glycerol + NADP+  (cytosol)
   Genes: k141_115_28 or k141_50_128

beta-Alanine metabolism
1. Nalpha-(beta-alanyl)-L-histidine hydrolase IR (NBAHH_ir)
   L-Carnosine + H2O -> Beta-Alanine + L-Histidine  (cytosol)
   Genes: k141_107_44 or k141_16_41
2. B alanine pyruvate aminotransferase (APATr), EC 2.6.1.18
   Beta-Alanine + Pyruvate <-> L-Alanine + Malonate semialdehyde  (cytosol)
   Genes: k141_50_68

Alanine, aspartate and glutamate metabolism
1. Aspartate 4-decarboxylase (ASP4DC), EC 4.1.1.12
   L-Aspartate + H+ -> L-Alanine + CO2  (cytosol)
   Genes: k141_105_73

Cell Envelope Biosynthesis, Cellulose Metabolism
1. Beta glucosidase  periplasmic (BGLApp)
   Cellobiose + H2O -> 2 D-Glucose  (periplasm)
   Genes: k141_102_131

ROS Detoxification
1. Catalase (CAT), EC 1.11.1.21, 1.11.1.6
   2 Hydrogen peroxide -> 2 H2O + O2  (cytosol)
   Genes: k141_130_11
2. Superoxide dismutase (SPODM), EC 1.15.1.1
   2 H+ + 2 Superoxide anion -> Hydrogen peroxide + O2  (cytosol)
   Genes: k141_105_156

Other function
1. Choline dehydrogenase  FAD dependent (CHOLD2), EC 1.1.99.1
   Choline + FAD -> Betaine aldehyde + FADH2  (cytosol)
   Genes: k141_115_28

Alternate Carbon and Nitrogen source, D Amino acids Metabolism
1. D Amino acid dehydrogenase  D met (DAAD4)
   FAD + H2O + D-Methionine -> 2-keto-4-methylthiobutyrate + FADH2 + Ammonium  (cytosol)

Pyrimidine Biosynthesis
1. Dihydoorotic acid dehydrogenase (DHORD_NAD), EC 1.3.1.14
   NADH + Orotate + H+ -> (S)-Dihydroorotate + NAD+  (cytosol)
   Genes: k141_47_124

Alternate Carbon, Ascorbate and Aldarate Metabolism
1. 2 5 diketo D gluconate reductase (DKGLCNR3)
   2,5-diketo-D-gluconate + H+ + NADPH -> 2-Dehydro-D-gluconate + NADP+  (cytosol)
   Genes: k141_50_128

Pyrimidine catabolism
1. Dihydrouracil dehydrogenase (NADP) (DURAD), EC 1.3.1.2
   5,6-dihydrouracil + NADP+ <-> H+ + NADPH + Uracil  (cytosol)
   Genes: k141_47_124 or (k141_47_124 and k141_77_216)

Methionine Salvage
1. Enolase-phosphatase E1 (ENOPH), EC 3.1.3.77
   2,3-diketo-5-methylthio-1-phosphopentane + H2O -> 1,2-Dihydroxy-5-(methylthio)pent-1-en-3-one + Phosphate  (cytosol)

Methane metabolism
1. Formate dehydrogenase (FDH), EC 1.2.1.2
   Formate + NAD+ -> CO2 + NADH  (cytosol)
   Genes: k141_10_125 or k141_84_139

Phosphate and sulfur
1. FMN dependent monooxygenase  taurine (FDMO4_1)
   Flavin mononucleotide reduced C17H21N4O9P + O2 + Taurine -> Aminoacetaldehyde C2H5NO + FMN C17H19N4O9P + H2O + H+ + Sulfite  (cytosol)

Photosynthesis
1. Ferredoxin---NADP+ reductase (FNOR), EC 1.18.1.2
   2 Reduced ferredoxin + H+ + NADP+ <-> 2 Oxidized ferredoxin + NADPH  (cytosol)
   Genes: k141_15_31
2. Mehler reaction (MEHLER), EC 1.6.3.2
   H+ + NADPH + 0.5 O2 -> H2O + NADP+  (cytosol)
   Genes: k141_106_12

Cholesterol metabolism
1. Farnesyltranstransferase (FRTT), EC 2.5.1.29
   Farnesyl diphosphate + Isopentenyl diphosphate -> Geranylgeranyl diphosphate + Diphosphate  (cytosol)
   Genes: k141_108_26 or k141_130_225 or k141_36_6

Lysine degradation
1. GCDH
   Glutaryl-CoA mitochondria <-> Crotonoyl-CoA + CO2 + H+  (cytosol)

Glucan Metabolism
1. Glucan hydrolysis by beta-1,4- and beta-1,3 glucosidase (GLS)
   Beta-1,3/1,4-glucan (Barley, n=4, Glc beta1->3,4 Glc) + 3 H2O -> 4 D-Glucose  (cytosol)
   Genes: k141_103_111 or k141_26_66 or k141_84_169
2. Glucan hydrolysis by beta-1,4- and beta-1,3 glucosidase (GLS2)
   Beta-1,3/1,4-glucan (Barley, n=6, Glc beta1->3,4 Glc) + 5 H2O -> 6 D-Glucose  (cytosol)
   Genes: k141_103_111 or k141_26_66 or k141_84_169

Photorespiration/Glyoxylate Degredation
1. Gylcine dehydrogenase (deamidating) (GLYDHDA)
   Glyoxylate + H+ + NADH + Ammonium -> Glycine + H2O + NAD+  (cytosol)
   Genes: k141_117_42

Calvin cycle/Pentose phosphate pathway
1. Glyoxalase I; Ni-dependent (GLYOX_1), EC 4.4.1.5
   (R)-S-Lactoylglutathione <-> Reduced glutathione + Methylglyoxal  (cytosol)
   Genes: k141_117_68

Glutathione metabolism
1. Glutathione peridoxase (GTHPi), EC 1.11.1.9
   2 Reduced glutathione + Hydrogen peroxide -> Oxidized glutathione + 2 H2O  (cytosol)
   Genes: k141_26_53 or k141_39_137

Hydrogen production
1. Bidirectional [NiFe] Hydrogenase (H2ASE_syn), EC 1.12.1.3, 1.12.1.5
   H+ + NADPH <-> Hydrogen + NADP+  (cytosol)
   Genes: k141_84_139 and k141_84_141

Nitrite metabolism
1. Hydroxylamine reductase (HAMR), EC 1.7.1.10, 1.7.99.1
   2 H+ + Hydroxylamine + NADH <-> H2O + NAD+ + Ammonium  (cytosol)
   Genes: k141_105_121
2. NTRARz
   Nitrate + Reduced thioredoxin -> H2O + Nitrite + Oxidized thioredoxin  (cytosol)
   Genes: k141_26_53

Teichoic acid biosynthesis
1. Trans-hexaprenyltranstransferase (HEXTT), EC 2.5.1.-
   All trans Hexaprenyl diphosphate + Isopentenyl diphosphate -> All-trans-Heptaprenyl diphosphate + Diphosphate  (cytosol)
   Genes: k141_36_6

Tyrosine metabolism
1. 2-hydroxyhepta-2,4-diene-1,7-dioate isomerase (HHDDI)
   2-Hydroxyhepta-2-4-dienedioate <-> 2-Oxohept-3-ene-1,7-dioate  (cytosol)
   Genes: k141_39_51
2. 2-oxo-hept-3-ene-1,7-dioate hydratase (OHEDH), EC 4.2.1.-
   2-Oxohept-3-ene-1,7-dioate + H2O -> 2,4-Dihydroxyhept-2-enedioate  (cytosol)

Sulfite metabolism
1. 3-Mercaptopyruvate:Cyanide Sulfurtransferase (HMR_6515)
   Mercaptopyruvate + Sulfite -> Pyruvate + Thiosulfate  (cytosol)

Aromatic Compounds Degradation, Toluene Pathway
1. 4-hydroxy-2-oxopentanoate aldolase(p-xylene) (HOPNTAL2), EC 4.1.2.n4, 4.1.3.39, 4.1.3.43
   4-Hydroxy-2-oxohexanoic acid -> Propanal + Pyruvate  (cytosol)

Citrate cycle (TCA cycle)
1. Isocitrate dehydrogenase (NAD) (ICDHx), EC 1.1.1.286, 1.1.1.41
   Isocitrate + NAD+ <-> 2-Oxoglutarate + CO2 + NADH  (cytosol)
   Genes: k141_130_237

Fatty acid elongation
1. B-ketoacyl synthetase (palmitate, n-C16:0) (KAS8), EC 2.3.1.41, 2.3.1.85
   Acetyl-CoA + 20 H+ + 7 Malonyl CoA + 14 NADPH -> 7 CO2 + 8 CoA + 6 H2O + Hexadecanoate (n-C16:0) + 14 NADP+  (cytosol)
   Genes: (k141_103_57 and k141_39_3) or (k141_103_57 and k141_115_24 and k141_47_288) or (k141_103_57 and k141_115_24 and k141_124_133 and k141_39_3 and k141_47_288)

Channel-type facilitator
1. Potassium transport out via proton antiport (Kt3r)
   H+ [extracellular space] + Potassium [cytosol] -> H+ [cytosol] + Potassium [extracellular space]
   Genes: k141_106_81
2. Cation Diffusion Facilitator (Cdf) Tcdb:2.A.4.2.3 (r2465_1)
   Zinc [extracellular space] -> Zinc [cytosol]
   Genes: k141_23_19 or k141_77_30 or k141_94_2

L-alpha-aminoadipic acid (L-AAA) biosynthesis
1. R00457 (LAT)
   2-Oxoglutarate + L-Lysine <-> L 2 Aminoadipate 6 semialdehyde + L-Glutamate  (cytosol)

Laminarine Metabolism
1. Laminaribiase (LMN2)
   H2O + Laminaribiose -> 2 D-Glucose  (cytosol)
   Genes: k141_103_111 or k141_84_169

Membrane Metabolism
1. MCBTS3
   ATP + (R)-3-Hydroxybutanoate + 2 L-Lysine + 2 NADP+ + 3.5 O2 + Octanoyl-CoA (n-C8:0CoA) + Salicylate + L-Serine -> ADP + Carboxymycobactin T (R=8 carbon, final carbon is carboxyl group) + CO2 + CoA + 5 H2O + 2 H+ + 2 NADPH + Phosphate  (cytosol)
   Genes: k141_47_288

Cofactor and Prosthetic Group Biosynthesis, Terpenoid backbone biosynthesis
1. 2-C-methyl-D-erythritol 4-phosphate cytidylyltransferase (MEPCT_1)
   2-C-methyl-D-erythritol 4-phosphate + CTP + H+ -> 4-(cytidine 5'-diphospho)-2-C-methyl-D-erythritol + Diphosphate  (cytosol)
   Genes: k141_39_89

Cell Wall/Membrane/Envelope Metabolism
1. Myo-inositol 1-phosphatase (MI1PP_1)
   H2O + 1D-myo-Inositol 1-phosphate -> Myo-Inositol + Phosphate  (cytosol)
   Genes: k141_93_26
2. UDP-N-acetylglucosamine 1-carboxyvinyltransferase (UAGCVT_1)
   Phosphoenolpyruvate + UDP-N-acetyl-D-glucosamine -> Phosphate + UDP-N-acetyl-3-O-(1-carboxyvinyl)-D-glucosamine  (cytosol)
   Genes: k141_130_46

Cofactor biosynthesis: Folate biosynthesis
1. 5, 10 methylenetetrahydrofolate reductase NADPH (MTHFR3_1), EC 1.5.1.20
   2 H+ + 5,10-Methylenetetrahydrofolate + NADPH -> 5-Methyltetrahydrofolate + NADP+  (cytosol)
   Genes: k141_83_4 or k141_84_85

Respiratory chain
1. NDH 1 (NDH_1)
   3 H+ [cytosol] + Menaquinone 6 [cytosol] + NADPH [cytosol] -> 2 H+ [extracellular space] + Menaquinol 6 [cytosol] + NADP+ [cytosol]
   Genes: k141_106_74 and k141_106_75 and k141_106_77 and k141_106_81 and k141_106_83 and k141_84_140

Other
1. Ammomnium proton dissociation (NH3c)
   H+ + Ammonia <-> Ammonium  (cytosol)
   Genes: none (spontaneous)

Biomass and maintenance functions
1. Nucleoside-triphosphatase (ATP) (NTP1), EC 3.6.1.15, 3.6.1.3, 3.6.1.5, 3.6.1.8, 3.6.3.1, 3.6.3.10, 3.6.3.11, 3.6.3.12, 3.6.3.14, 3.6.3.15, 3.6.3.16, 3.6.3.17, 3.6.3.18, 3.6.3.19, 3.6.3.2, 3.6.3.20, 3.6.3.21, 3.6.3.22, 3.6.3.23, 3.6.3.24, 3.6.3.25, 3.6.3.26, 3.6.3.27, 3.6.3.28, 3.6.3.29, 3.6.3.3, 3.6.3.30, 3.6.3.31, 3.6.3.32, 3.6.3.33, 3.6.3.34, 3.6.3.35, 3.6.3.36, 3.6.3.37, 3.6.3.38, 3.6.3.39, 3.6.3.4, 3.6.3.40, 3.6.3.41, 3.6.3.42, 3.6.3.43, 3.6.3.44, 3.6.3.46, 3.6.3.47, 3.6.3.48, 3.6.3.49, 3.6.3.5, 3.6.3.50, 3.6.3.51, 3.6.3.52, 3.6.3.53, 3.6.3.54, 3.6.3.6, 3.6.3.7, 3.6.3.8, 3.6.3.9, 3.6.4.1, 3.6.4.10, 3.6.4.11, 3.6.4.12, 3.6.4.13, 3.6.4.2, 3.6.4.3, 3.6.4.4, 3.6.4.5, 3.6.4.6, 3.6.4.7, 3.6.4.8, 3.6.4.9
   ATP + H2O -> ADP + H+ + Phosphate  (cytosol)
   Genes: k141_124_56 or k141_27_112
2. ATP maintenance requirement (ATPM), EC 3.6.1.15, 3.6.1.3, 3.6.1.5
   ATP + H2O -> ADP + H+ + Phosphate  (cytosol)

Aromatic Acid Breakdown
1. OPET decarboxylase (OPETDC)
   5-Carboxy-2-oxohept-3-enedioate + H+ -> 2-Hydroxyhepta-2-4-dienedioate + CO2  (cytosol)
   Genes: k141_39_51

Gluconeogenesis
1. Pyruvate dehydrogenase (lipoamide) (PDHa), EC 1.2.4.1
   H+ + Lipoamide + Pyruvate -> S-Acetyldihydrolipoamide + CO2  (cytosol)
   Genes: k141_33_29
2. Pyruvate dehydrogenase (dihydrolipoamide) reversible (PDHbr), EC 2.3.1.12, 2.3.1.168
   S-Acetyldihydrolipoamide + CoA <-> Acetyl-CoA + Dihydrolipoamide  (cytosol)
   Genes: k141_33_29

Phenylalanine metabolism
1. Phenethylamine oxidase (PEAMNO), EC 1.4.3.21, 1.4.3.22, 1.4.3.4, 1.4.3.6
   H2O + O2 + Phenethylamine -> Hydrogen peroxide + Ammonium + Phenylacetaldehyde  (cytosol)

Aromatic Compounds Degradation, Phenylacetyl CoA Catabolom
1. Phenethylamine pqq  oxidoreductase  deaminating (PEAMNO2pp)
   H2O + Phenethylamine + Pyrroloquinoline-quinone -> Ammonium + Phenylacetaldehyde + Reduced pyrroloquinoline-quinone  (periplasm)

Inorganic polyphosphates metabolism
1. Polyphosphate utilization  GDP dependent (PPK50_B)
   47 GDP + Polyphosphate 50 -> 47 GTP + Inorganic triphosphate  (cytosol)
   Genes: k141_63_5
2. Polyphosphate kinase  PolyP synthesis (PPK50r)
   47 ATP + Inorganic triphosphate <-> 47 ADP + Polyphosphate 50  (cytosol)
   Genes: k141_63_5

CoA Biosynthesis
1. 4'-Phosphopantothenate:L-cysteine ligase (PPNCL3), EC 6.3.2.5
   D-4'-Phosphopantothenate + ATP + L-Cysteine -> N-((R)-4-Phosphopantothenoyl)-L-cysteine + AMP + H+ + Diphosphate  (cytosol)
   Genes: k141_50_149

Translation
1. Pseudouridylate synthase (PSUDS)
   Alpha-D-Ribose 5-phosphate + Uracil -> H2O + Pseudouridine 5 phosphate  (cytosol)
   Genes: k141_108_40

Vitamin B6 metabolism
1. Pyridoxine oxidase (PYDXNO), EC 1.1.3.12, 1.4.3.5
   O2 + Pyridoxine -> Hydrogen peroxide + Pyridoxal  (cytosol)
   Genes: k141_117_65

Pyridoxine Metabolism
1. Pyridoxal oxidase (PYDXO), EC 1.4.3.5
   2 Hydrogen peroxide + Pyridoxamine -> 2 H2O + Ammonium + 0.5 O2 + Pyridoxal  (cytosol)
   Genes: k141_117_65

Raffinose Metabolism
1. Raffinose hydrolyzing enzyme (RAFH), EC 3.2.1.26
   H2O + Raffinose -> D-Fructose + Melibiose  (cytosol)
   Genes: k141_13_5 or k141_59_5

Glycogen and sucrose metabolism
1. Sucrose phosphate synthase (SPS), EC 2.4.1.14
   D-Fructose 6-phosphate + UDPglucose -> H+ + Sucrose 6-phosphate + UDP  (cytosol)
   Genes: k141_10_95

FUM transport
1. Succinate:fumarate antiporter (SUCFUMt)
   Fumarate [extracellular space] + Succinate [cytosol] <-> Fumarate [cytosol] + Succinate [extracellular space]
   Genes: k141_55_7

Thiamin Biosynthesis
1. THZSN
   L-Cysteine + 1-deoxy-D-xylulose + L-Tyrosine -> 4-Hydroxy-benzyl alcohol + 4-Methyl-5-(2-hydroxyethyl)-thiazole + CO2 + H2O + 2 H+ + Ammonium + Pyruvate  (cytosol)
   Genes: k141_105_163

Tryptophan metabolism
1. Tryptophan transaminase (TRPTA), EC 2.6.1.27
   2-Oxoglutarate + L-Tryptophan <-> L-Glutamate + Indolepyruvate  (cytosol)
   Genes: k141_103_39 or k141_105_73 or k141_39_101 or k141_50_33 or k141_51_11

Aminosugar metabolism
1. UDP-N-acetyl-D-glucosamine 2-epimerase (Hydrolysis) (UAG2EMA), EC 3.2.1.183, 5.1.3.14, 5.1.3.7
   H2O + UDP-N-acetyl-D-glucosamine <-> N-Acetyl-D-mannosamine + H+ + UDP  (cytosol)
   Genes: k141_10_173 or k141_10_71 or k141_130_104 or k141_57_6 or k141_73_20
2. UDP-N-acetylglucosamine 4-epimerase (UAG4Ei), EC 5.1.3.2, 5.1.3.7
   UDP-N-acetyl-D-glucosamine <-> UDP-N-acetyl-D-galactosamine  (cytosol)
   Genes: k141_10_173 or k141_91_66